Murein Biosynthesis in Salmonella enterica subsp. enterica serovar Typhimurium str. LT2
Subsystem of test_model (kaist-sbml/gem), a genome-scale metabolic model of Salmonella enterica subsp. enterica serovar Typhimurium str. LT2. It holds 15 reactions and 9 genes.

1. murein polymerizing transglycosylase (MPTG)
   2 Undecaprenyl-diphospho-N-acetylmuramoyl-N-acetylglucosamine-L-ala-D-glu-meso-2-6-diaminopimeloyl-D-ala-D-ala [cytoplasm] → 2 H [cytoplasm] + two-linked-disacharide-pentapeptide-murein-units-uncrosslinked-middle-of-chain [periplasm] + 2 Undecaprenyl-diphosphate [cytoplasm]
   Genes: pbpC [STM2531] or mrcB [STM0190] or mrcA [STM3493]

2. murein crosslinking transpeptidase 1A A2pm D ala  periplasm (MCTP1App)
   two-linked-disacharide-pentapeptide-murein-units-uncrosslinked-middle-of-chain → two-disacharide-linked-murein-units-pentapeptide-crosslinked-tetrapeptide-A2pm-D-ala--middle-of-chain + D-Alanine  (periplasm)
   Genes: ftsI [STM0122] or mrdA [STM0640] or mrcB [STM0190] or mrcA [STM3493]

3. murein D D carboxypeptidase murein5px4p  periplasm (MDDCP1pp), EC 3.4.16.4
   H2O + two-disacharide-linked-murein-units-pentapeptide-crosslinked-tetrapeptide-A2pm-D-ala--middle-of-chain → D-Alanine + two-disacharide-linked-murein-units-tetrapeptide-corsslinked-tetrapeptide-A2pm-D-ala--middle-of-chain  (periplasm)
   Genes: dacA [STM0637] or dacB [STM3300] or dacC [STM0863] or dacD [STM2062]

4. murein L D carboxypeptidase murein5px4p  periplasm (MLDCP1App), EC 3.4.17.13
   two-disacharide-linked-murein-units-pentapeptide-crosslinked-tetrapeptide-A2pm-D-ala--middle-of-chain + H2O → D-Alanyl-D-alanine + two-disacharide-linked-murein-units-tripeptide-crosslinked-tetrapeptide-A2pm-D-ala--middle-of-chain  (periplasm)

5. murein crosslinking transpeptidase 1B A2pm A2pm  periplasm (MCTP1Bpp)
   two-linked-disacharide-pentapeptide-murein-units-uncrosslinked-middle-of-chain → two-disacharide-linked-murein-units-pentapeptide-corsslinked-tripeptide-A2pm-A2pm--middle-of-chain + D-Alanyl-D-alanine  (periplasm)
   Genes: mrcB [STM0190] or mrcA [STM3493]

6. murein L D carboxypeptidase murein5px3p  periplasm (MLDCP3App), EC 3.4.17.13
   H2O + two-disacharide-linked-murein-units-pentapeptide-corsslinked-tripeptide-A2pm-A2pm--middle-of-chain → D-Alanyl-D-alanine + two-disacharide-linked-murein-units-tripeptide-crosslinked-tripeptide-A2pm-A2pm--middle-of-chain  (periplasm)

7. murein D D carboxypeptidase murein5p5p  periplasm (MDDCP3pp), EC 3.4.16.4
   H2O + two-linked-disacharide-pentapeptide-murein-units-uncrosslinked-middle-of-chain → D-Alanine + two-linked-disacharide-pentapeptide-and-tetrapeptide-murein-units-uncrosslinked-middle-of-chain  (periplasm)
   Genes: dacA [STM0637] or dacB [STM3300] or dacC [STM0863] or dacD [STM2062]

8. murein D D carboxypeptidase murein5p4p  periplasm (MDDCP4pp), EC 3.4.16.4
   H2O + two-linked-disacharide-pentapeptide-and-tetrapeptide-murein-units-uncrosslinked-middle-of-chain → two-linked-disacharide-tetrapeptide-murein-units-uncrosslinked-middle-of-chain + D-Alanine  (periplasm)
   Genes: dacA [STM0637] or dacB [STM3300] or dacC [STM0863] or dacD [STM2062]

9. murein L D carboxypeptidase murein4p4p  periplasm (MLDCP1Bpp), EC 3.4.17.13
   H2O + two-linked-disacharide-tetrapeptide-murein-units-uncrosslinked-middle-of-chain → two-linked-disacharide-tetrapeptide-and-tripeptide-murein-units-uncrosslinked-middle-of-chain + D-Alanine  (periplasm)

10. murein L D carboxypeptidase murein4p3p  periplasm (MLDCP2Bpp), EC 3.4.17.13
   H2O + two-linked-disacharide-tetrapeptide-and-tripeptide-murein-units-uncrosslinked-middle-of-chain → D-Alanine + two-linked-disacharide-tripeptide-murein-units-uncrosslinked-middle-of-chain  (periplasm)

11. murein L D carboxypeptidase murein5p5p  periplasm (MLDCP2App), EC 3.4.17.13
   two-linked-disacharide-pentapeptide-murein-units-uncrosslinked-middle-of-chain + H2O → D-Alanyl-D-alanine + two-linked-disacharide-pentapeptide-and-tripeptide-murein-units-uncrosslinked-middle-of-chain  (periplasm)

12. murein D D carboxypeptidase murein5p3p  periplasm (MDDCP5pp), EC 3.4.16.4
   H2O + two-linked-disacharide-pentapeptide-and-tripeptide-murein-units-uncrosslinked-middle-of-chain → two-linked-disacharide-tetrapeptide-and-tripeptide-murein-units-uncrosslinked-middle-of-chain + D-Alanine  (periplasm)
   Genes: dacA [STM0637] or dacB [STM3300] or dacC [STM0863] or dacD [STM2062]

13. murein polymerizing transglycosylase 2 three linked units (MPTG2)
   two-linked-disacharide-pentapeptide-murein-units-uncrosslinked-middle-of-chain [periplasm] + Undecaprenyl-diphospho-N-acetylmuramoyl-N-acetylglucosamine-L-ala-D-glu-meso-2-6-diaminopimeloyl-D-ala-D-ala [cytoplasm] → Undecaprenyl-diphosphate [cytoplasm] + H [cytoplasm] + three-linked-disacharide-pentapeptide-murein-units-uncrosslinked-middle-of-chain [periplasm]
   Genes: mrcB [STM0190] or pbpC [STM2531] or mrcA [STM3493]

14. murein crosslinking transpeptidase 1A A2pm D ala  periplasm (MCTP2App)
   three-linked-disacharide-pentapeptide-murein-units-uncrosslinked-middle-of-chain → three-disacharide-linked-murein-units-pentapeptide-crosslinked-tetrapeptide-A2pm-D-ala-tetrapeptide-corsslinked-tetrapeptide-A2pm-D-ala--middle-of-chain + 2 D-Alanine  (periplasm)
   Genes: ftsI [STM0122] or mrdA [STM0640] or mrcA [STM3493] or mrcB [STM0190]

15. murein D D carboxypeptidase murein5px4px4p  periplasm (MDDCP2pp), EC 3.4.16.4
   three-disacharide-linked-murein-units-pentapeptide-crosslinked-tetrapeptide-A2pm-D-ala-tetrapeptide-corsslinked-tetrapeptide-A2pm-D-ala--middle-of-chain + H2O → D-Alanine + three-disacharide-linked-murein-units-tetrapeptide-crosslinked-tetrapeptide-A2pm-D-ala--tetrapeptide-corsslinked-tetrapeptide-A2pm-D-ala--middle-of-chain  (periplasm)
   Genes: dacA [STM0637] or dacB [STM3300] or dacC [STM0863] or dacD [STM2062]